# Microbial metabolism in diverse environments - Microbulbifer variabilis (part 1 of 2)
KEGG pathway mvb01120
Organism: Microbulbifer variabilis (Prokaryotes > Bacteria > other Gammaproteobacteria > Microbulbifer)
Projected from a reference pathway through KEGG orthologs, so not all of it need apply to this organism.
Only part of this genome's gene assignments is listed here.
Class: Pathway map

[Pentose phosphate pathway (Pentose phosphate cycle) (module M00004, complete in this genome)]
Step 1: beta-D-Glucose 6-phosphate <=> D-Glucono-1,5-lactone 6-phosphate. beta-D-Glucose 6-phosphate + NADP+ <=> D-Glucono-1,5-lactone 6-phosphate + NADPH + H+ (R02736, EC 1.1.1.363, 1.1.1.49). Catalysed by glucose-6-phosphate 1-dehydrogenase: zwf (MJO52_16455). Alternatively: beta-D-Glucose 6-phosphate + NAD+ <=> D-Glucono-1,5-lactone 6-phosphate + NADH + H+ (R10907, EC 1.1.1.363). Catalysed by glucose-6-phosphate 1-dehydrogenase: zwf.
Step 2: D-Glucono-1,5-lactone 6-phosphate <=> 6-Phospho-D-gluconate. D-Glucono-1,5-lactone 6-phosphate + H2O <=> 6-Phospho-D-gluconate (R02035, EC 3.1.1.31). Catalysed by 6-phosphogluconolactonase: pgl (MJO52_16450).
Step 3: 6-Phospho-D-gluconate <=> D-Ribulose 5-phosphate. 6-Phospho-D-gluconate + NADP+ <=> D-Ribulose 5-phosphate + CO2 + NADPH + H+ (R01528, EC 1.1.1.44). Catalysed by 6-phosphogluconate dehydrogenase: gndA (MJO52_14410). Alternatively: 6-Phospho-D-gluconate + NAD+ <=> D-Ribulose 5-phosphate + CO2 + NADH + H+ (R10221, EC 1.1.1.343). Catalysed by 6-phosphogluconate dehydrogenase: gndA.
Step 4: D-Ribulose 5-phosphate <=> D-Xylulose 5-phosphate (R01529, EC 5.1.3.1). Catalysed by ribulose-phosphate 3-epimerase: rpe (MJO52_02185).
Step 5: From the product of step 3: D-Ribulose 5-phosphate <=> D-Ribose 5-phosphate. D-Ribose 5-phosphate <=> D-Ribulose 5-phosphate (R01056, EC 5.3.1.6). Catalysed by ribose 5-phosphate isomerase A: rpiA (MJO52_19375).
Step 6: D-Ribose 5-phosphate + D-Xylulose 5-phosphate <=> Sedoheptulose 7-phosphate + D-Glyceraldehyde 3-phosphate. Sedoheptulose 7-phosphate + D-Glyceraldehyde 3-phosphate <=> D-Ribose 5-phosphate + D-Xylulose 5-phosphate (R01641, EC 2.2.1.1). Catalysed by transketolase: tkt (MJO52_13495), tkt (MJO52_20540).
Step 7: Sedoheptulose 7-phosphate + D-Glyceraldehyde 3-phosphate <=> D-Erythrose 4-phosphate + D-Fructose 6-phosphate (R08575, EC 2.2.1.2). Catalysed by transaldolase: tal (MJO52_04185).
Step 8: D-Erythrose 4-phosphate + D-Xylulose 5-phosphate <=> D-Fructose 6-phosphate + D-Glyceraldehyde 3-phosphate. D-Fructose 6-phosphate + D-Glyceraldehyde 3-phosphate <=> D-Erythrose 4-phosphate + D-Xylulose 5-phosphate (R01067, EC 2.2.1.1). Catalysed by transketolase: tkt.
Step 9: D-Fructose 6-phosphate <=> alpha-D-Glucose 6-phosphate. alpha-D-Glucose 6-phosphate <=> D-Fructose 6-phosphate (R13199, EC 5.3.1.9). Catalysed by glucose-6-phosphate isomerase: pgi (MJO52_04695).
Step 10: alpha-D-Glucose 6-phosphate <=> beta-D-Glucose 6-phosphate (R02739, EC 5.3.1.9). Catalysed by glucose-6-phosphate isomerase: pgi.

[Methylcitrate cycle (module M00982, complete in this genome)]
Step 1: Oxaloacetate + Propanoyl-CoA <=> 2-Methylcitrate. 2-Methylcitrate + CoA <=> Propanoyl-CoA + Oxaloacetate + H2O (R00931, EC 2.3.3.5). Catalysed by 2-methylcitrate synthase: prpC (MJO52_09915).
Step 2: 2-Methylcitrate <=> 2-Methyl-trans-aconitate. 2-Methylcitrate <=> 2-Methyl-trans-aconitate + H2O (R11263, EC 4.2.1.117). Catalysed by 2-methylcitrate dehydratase (2-methyl-trans-aconitate forming): acnD (MJO52_09920).
Step 3: 2-Methyl-trans-aconitate <=> (Z)-But-2-ene-1,2,3-tricarboxylate (R11264, EC 5.3.3.-). Catalysed by 2-methylaconitate isomerase: prpF (MJO52_09925).
- Alternative to steps 2-3: 2-Methylcitrate <=> (Z)-But-2-ene-1,2,3-tricarboxylate. 2-Methylcitrate <=> (Z)-But-2-ene-1,2,3-tricarboxylate + H2O (R04424, EC 4.2.1.79). Catalysed by 2-methylcitrate dehydratase: MJO52_10060.
Step 4: (Z)-But-2-ene-1,2,3-tricarboxylate <=> (2S,3R)-3-Hydroxybutane-1,2,3-tricarboxylate. (2S,3R)-3-Hydroxybutane-1,2,3-tricarboxylate <=> (Z)-But-2-ene-1,2,3-tricarboxylate + H2O (R04425, EC 4.2.1.99). Catalysed by aconitate hydratase 2 / 2-methylisocitrate dehydratase: acnB (MJO52_13200); aconitate hydratase A / 2-methylisocitrate dehydratase: MJO52_05295.
Step 5: (2S,3R)-3-Hydroxybutane-1,2,3-tricarboxylate <=> Succinate. (2S,3R)-3-Hydroxybutane-1,2,3-tricarboxylate <=> Pyruvate + Succinate (R00409, EC 4.1.3.30). Catalysed by isocitrate/methylisocitrate lyase: MJO52_11490; methylisocitrate lyase: prpB (MJO52_09910).
Step 6: Succinate <=> Fumarate. Quinone + Succinate <=> Hydroquinone + Fumarate (R02164, EC 1.3.5.1). Catalysed by succinate dehydrogenase flavoprotein subunit: sdhA (MJO52_15765); succinate dehydrogenase iron-sulfur subunit: MJO52_15760; succinate dehydrogenase cytochrome b subunit: sdhC (MJO52_15775); succinate dehydrogenase membrane anchor subunit: sdhD (MJO52_15770).
Step 7: Fumarate <=> (S)-Malate. (S)-Malate <=> Fumarate + H2O (R01082, EC 4.2.1.2). Catalysed by fumarate hydratase, class I: MJO52_05980; fumarate hydratase, class II: MJO52_07630.
Step 8: (S)-Malate <=> Oxaloacetate. (S)-Malate + NAD+ <=> Oxaloacetate + NADH + H+ (R00342, EC 1.1.1.37). Catalysed by malate dehydrogenase: MJO52_11620.

[Ectoine biosynthesis, aspartate => ectoine (module M00033, complete in this genome)]
Step 1: L-Aspartate <=> 4-Phospho-L-aspartate. ATP + L-Aspartate <=> ADP + 4-Phospho-L-aspartate (R00480, EC 2.7.2.4). Catalysed by aspartate kinase: MJO52_10575, MJO52_15265.
Step 2: 4-Phospho-L-aspartate <=> L-Aspartate 4-semialdehyde. L-Aspartate 4-semialdehyde + Orthophosphate + NADP+ <=> 4-Phospho-L-aspartate + NADPH + H+ (R02291, EC 1.2.1.11). Catalysed by aspartate-semialdehyde dehydrogenase: asd (MJO52_06625), MJO52_06630.
Step 3: L-Aspartate 4-semialdehyde <=> L-2,4-Diaminobutanoate. L-Glutamate + L-Aspartate 4-semialdehyde <=> 2-Oxoglutarate + L-2,4-Diaminobutanoate (R06977, EC 2.6.1.76). Catalysed by diaminobutyrate-2-oxoglutarate transaminase: ectB (MJO52_10590).
Step 4: L-2,4-Diaminobutanoate <=> N(gamma)-Acetyldiaminobutyrate. L-2,4-Diaminobutanoate + Acetyl-CoA <=> N(gamma)-Acetyldiaminobutyrate + CoA (R06978, EC 2.3.1.178). Catalysed by L-2,4-diaminobutyric acid acetyltransferase: ectA (MJO52_10595).
Step 5: N(gamma)-Acetyldiaminobutyrate <=> Ectoine. N(gamma)-Acetyldiaminobutyrate <=> H2O + Ectoine (R06979, EC 4.2.1.108). Catalysed by L-ectoine synthase: MJO52_10585.

[Entner-Doudoroff pathway, glucose-6P => glyceraldehyde-3P + pyruvate (module M00008, complete in this genome)]
Step 1: beta-D-Glucose 6-phosphate <=> D-Glucono-1,5-lactone 6-phosphate. Reaction R02736 (zwf), as in step 1 of module M00004.
Step 2: D-Glucono-1,5-lactone 6-phosphate <=> 6-Phospho-D-gluconate. Reaction R02035 (pgl), as in step 2 of module M00004.
Step 3: 6-Phospho-D-gluconate <=> 2-Dehydro-3-deoxy-6-phospho-D-gluconate. 6-Phospho-D-gluconate <=> 2-Dehydro-3-deoxy-6-phospho-D-gluconate + H2O (R02036, EC 4.2.1.12). Catalysed by phosphogluconate dehydratase: edd (MJO52_16460).
Step 4: 2-Dehydro-3-deoxy-6-phospho-D-gluconate <=> D-Glyceraldehyde 3-phosphate + Pyruvate (R05605, EC 4.1.2.14). Catalysed by 2-dehydro-3-deoxyphosphogluconate aldolase / (4S)-4-hydroxy-2-oxoglutarate aldolase: MJO52_16445.

[Dissimilatory nitrate reduction, nitrate => ammonia (module M00530, complete in this genome)]
Step 1: Nitrate <=> Nitrite. Nitrite + Acceptor + H2O <=> Nitrate + Reduced acceptor (R00798, EC 1.7.99.-). Catalysed by nitrate reductase / nitrite oxidoreductase, alpha subunit: MJO52_00685; nitrate reductase / nitrite oxidoreductase, beta subunit: narH (MJO52_00690); assimilatory nitrate reductase catalytic subunit: MJO52_17310; nitrate reductase gamma subunit: narI (MJO52_00700). Alternatively: Nitrate + Hydroquinone <=> Nitrite + Quinone + H2O (R09497, EC 1.7.5.1). Catalysed by nitrate reductase / nitrite oxidoreductase, alpha subunit: MJO52_00685; nitrate reductase / nitrite oxidoreductase, beta subunit: narH; nitrate reductase gamma subunit: narI.
Step 2: Nitrite <=> Ammonia. Ammonia + 3 NAD+ + 2 H2O <=> Nitrite + 3 NADH + 3 H+ (R00787, EC 1.7.1.15). Catalysed by nitrite reductase (NADH) large subunit: nirB (MJO52_17300); nitrite reductase (NADH) small subunit: nirD (MJO52_17305).

[Phosphate acetyltransferase-acetate kinase pathway, acetyl-CoA => acetate (module M00579, complete in this genome)]
Step 1: Acetyl-CoA <=> Acetyl phosphate. Acetyl-CoA + Orthophosphate <=> CoA + Acetyl phosphate (R00230, EC 2.3.1.8). Catalysed by phosphate acetyltransferase: pta (MJO52_11500).
Step 2: Acetyl phosphate <=> Acetate. ATP + Acetate <=> ADP + Acetyl phosphate (R00315, EC 2.7.2.1). Catalysed by acetate kinase: MJO52_11495.

[Reductive pentose phosphate cycle (Calvin cycle) (module M00165, partly present)]
Step 1: CO2 + D-Ribulose 1,5-bisphosphate <=> 3-Phospho-D-glycerate. Reaction R00024.
Step 2: 3-Phospho-D-glycerate <=> 3-Phospho-D-glyceroyl phosphate. ATP + 3-Phospho-D-glycerate <=> ADP + 3-Phospho-D-glyceroyl phosphate (R01512, EC 2.7.2.3). Catalysed by phosphoglycerate kinase: MJO52_19680.
Step 3: 3-Phospho-D-glyceroyl phosphate <=> D-Glyceraldehyde 3-phosphate. D-Glyceraldehyde 3-phosphate + Orthophosphate + NAD+ <=> 3-Phospho-D-glyceroyl phosphate + NADH + H+ (R01061, EC 1.2.1.12). Catalysed by glyceraldehyde 3-phosphate dehydrogenase (phosphorylating): MJO52_12305, gap (MJO52_16440).
Step 4: D-Glyceraldehyde 3-phosphate <=> Glycerone phosphate (R01015, EC 5.3.1.1). Catalysed by triosephosphate isomerase (TIM): tpiA (MJO52_17230).
Step 5: D-Glyceraldehyde 3-phosphate + Glycerone phosphate <=> D-Fructose 1,6-bisphosphate. D-Fructose 1,6-bisphosphate <=> Glycerone phosphate + D-Glyceraldehyde 3-phosphate (R01068, EC 4.1.2.13). Catalysed by fructose-bisphosphate aldolase, class I: MJO52_15290; fructose-bisphosphate aldolase, class II: fba (MJO52_19675).
Step 6: D-Fructose 1,6-bisphosphate <=> D-Fructose 6-phosphate. Reaction R00762.
Step 7: D-Fructose 6-phosphate + D-Glyceraldehyde 3-phosphate <=> D-Erythrose 4-phosphate + D-Xylulose 5-phosphate. Reaction R01067 (tkt), as in step 8 of module M00004.
Step 8: D-Erythrose 4-phosphate + Glycerone phosphate <=> Sedoheptulose 1,7-bisphosphate. Sedoheptulose 1,7-bisphosphate <=> Glycerone phosphate + D-Erythrose 4-phosphate (R01829, EC 4.1.2.13). Catalysed by fructose-bisphosphate aldolase, class I: MJO52_15290; fructose-bisphosphate aldolase, class II: fba.
Step 9: From the product of step 7: D-Erythrose 4-phosphate + D-Fructose 6-phosphate <=> Sedoheptulose 7-phosphate + D-Glyceraldehyde 3-phosphate. Reaction R08575 (tal), as in step 7 of module M00004.
Step 10: From the product of step 8: Sedoheptulose 1,7-bisphosphate <=> Sedoheptulose 7-phosphate. Reaction R01845.
Step 11: Sedoheptulose 7-phosphate + D-Glyceraldehyde 3-phosphate <=> D-Ribose 5-phosphate + D-Xylulose 5-phosphate. Reaction R01641 (tkt), as in step 6 of module M00004.
Step 12: D-Ribose 5-phosphate <=> D-Ribulose 5-phosphate. Reaction R01056 (rpiA), as in step 5 of module M00004.
Step 13: From the product of step 11: D-Xylulose 5-phosphate <=> D-Ribulose 5-phosphate. Reaction R01529 (rpe), as in step 4 of module M00004.
Step 14: D-Ribulose 5-phosphate <=> D-Ribulose 1,5-bisphosphate. Reaction R01523.

[Reductive citrate cycle (Arnon-Buchanan cycle) (module M00173, partly present)]
Step 1: Acetyl-CoA <=> Pyruvate. Reaction R01196 or R10866.
Step 2: Pyruvate <=> Phosphoenolpyruvate. ATP + Pyruvate + H2O <=> AMP + Phosphoenolpyruvate + Orthophosphate (R00199, EC 2.7.9.2). Catalysed by pyruvate, water dikinase: ppsA (MJO52_11530).
Step 3: Phosphoenolpyruvate <=> Oxaloacetate. Orthophosphate + Oxaloacetate <=> H2O + Phosphoenolpyruvate + CO2 (R00345, EC 4.1.1.31). Catalysed by phosphoenolpyruvate carboxylase: ppc (MJO52_01830).
Step 4: Oxaloacetate <=> (S)-Malate. Reaction R00342 (MJO52_11620), as in step 8 of module M00982.
Step 5: (S)-Malate <=> Fumarate. Reaction R01082 (MJO52_05980, MJO52_07630), as in step 7 of module M00982.
Step 6: Fumarate <=> Succinate. Reaction R02164 (sdhA, MJO52_15760, sdhC, sdhD), as in step 6 of module M00982.
Step 7: Succinate <=> Succinyl-CoA. ATP + Succinate + CoA <=> ADP + Orthophosphate + Succinyl-CoA (R00405, EC 6.2.1.5). Catalysed by succinyl-CoA synthetase alpha subunit: sucD (MJO52_15735); succinyl-CoA synthetase beta subunit: sucC (MJO52_15740).
Step 8: Succinyl-CoA <=> 2-Oxoglutarate. Reaction R01197.
Step 9: 2-Oxoglutarate <=> Isocitrate. Isocitrate + NADP+ <=> 2-Oxoglutarate + CO2 + NADPH + H+ (R00267, EC 1.1.1.42). Catalysed by isocitrate dehydrogenase: icd (MJO52_11415).
Step 10: Isocitrate <=> cis-Aconitate. Isocitrate <=> cis-Aconitate + H2O (R01900, EC 4.2.1.3). Catalysed by aconitate hydratase 2 / 2-methylisocitrate dehydratase: acnB; aconitate hydratase A / 2-methylisocitrate dehydratase: MJO52_05295.
Step 11: cis-Aconitate <=> Citrate. Citrate <=> cis-Aconitate + H2O (R01325, EC 4.2.1.3). Catalysed by aconitate hydratase 2 / 2-methylisocitrate dehydratase: acnB; aconitate hydratase A / 2-methylisocitrate dehydratase: MJO52_05295.
Step 12: Citrate <=> (3S)-Citryl-CoA. Reaction R01322.
Step 13: (3S)-Citryl-CoA <=> Oxaloacetate + Acetyl-CoA. Reaction R00354.

[Formaldehyde assimilation, serine pathway (module M00346, partly present)]
Step 1: Glycine <=> L-Serine. 5,10-Methylenetetrahydrofolate + Glycine + H2O <=> Tetrahydrofolate + L-Serine (R00945, EC 2.1.2.1). Catalysed by glycine hydroxymethyltransferase: MJO52_18095.
Step 2: L-Serine <=> Hydroxypyruvate. Reaction R00588.
Step 3: Hydroxypyruvate <=> D-Glycerate. D-Glycerate + NAD+ <=> Hydroxypyruvate + NADH + H+ (R01388, EC 1.1.1.29). Catalysed by glycerate dehydrogenase: MJO52_03590.
Step 4: D-Glycerate <=> 2-Phospho-D-glycerate. Reaction R08572.
Step 5: 2-Phospho-D-glycerate <=> Phosphoenolpyruvate. 2-Phospho-D-glycerate <=> Phosphoenolpyruvate + H2O (R00658, EC 4.2.1.11). Catalysed by enolase 1/2/3: eno (MJO52_06240).
Step 6: Phosphoenolpyruvate <=> Oxaloacetate. Reaction R00345 (ppc), as in step 3 of module M00173.
Step 7: Oxaloacetate <=> (S)-Malate. Reaction R00342 (MJO52_11620), as in step 8 of module M00982.
Step 8: (S)-Malate <=> L-Malyl-CoA. Reaction R01256.
Step 9: L-Malyl-CoA <=> Glyoxylate. Reaction R00473.
Step 10: Glyoxylate <=> Glycine. Reaction R00588.

[Assimilatory sulfate reduction, sulfate => H2S (module M00176, partly present)]
Step 1: Sulfate <=> Adenylyl sulfate. ATP + Sulfate <=> Diphosphate + Adenylyl sulfate (R00529, EC 2.7.7.4). Catalysed by sulfate adenylyltransferase: sat (MJO52_16060).
Step 2: Adenylyl sulfate <=> 3'-Phosphoadenylyl sulfate. ATP + Adenylyl sulfate <=> ADP + 3'-Phosphoadenylyl sulfate (R00509, EC 2.7.1.25). Catalysed by adenylylsulfate kinase: cysC (MJO52_12540).
Step 3: 3'-Phosphoadenylyl sulfate <=> Sulfite. Thioredoxin + 3'-Phosphoadenylyl sulfate <=> Thioredoxin disulfide + Sulfite + Adenosine 3',5'-bisphosphate (R02021, EC 1.8.4.8). Catalysed by phosphoadenosine phosphosulfate reductase: MJO52_00035.
Step 4: Sulfite <=> Hydrogen sulfide. Hydrogen sulfide + 3 NADP+ + 3 H2O <=> Sulfite + 3 NADPH + 3 H+ (R00858, EC 1.8.1.2). Catalysed by sulfite reductase (NADPH) hemoprotein beta-component: MJO52_08915.

[Dimethylsulfoniopropionate (DMSP) degradation, demethylation pathway, DMSP => methanethiol (module M00990, partly present)]
Step 1: S,S-Dimethyl-beta-propiothetin <=> 3-(Methylthio)propanoate. Reaction R10333.
Step 2: 3-(Methylthio)propanoate <=> 3-(Methylthio)propanoyl-CoA. ATP + 3-(Methylthio)propanoate + CoA <=> AMP + Diphosphate + 3-(Methylthio)propanoyl-CoA (R10820, EC 6.2.1.44). Catalysed by 3-(methylthio)propionyl---CoA ligase: MJO52_03430.
Step 3: 3-(Methylthio)propanoyl-CoA <=> 3-(Methylthio)acryloyl-CoA. 3-(Methylthio)propanoyl-CoA + Acceptor <=> 3-(Methylthio)acryloyl-CoA + Reduced acceptor (R11130, EC 1.3.99.41). Catalysed by 3-(methylsulfanyl)propanoyl-CoA dehydrogenase: MJO52_01895, MJO52_07645.
Step 4: 3-(Methylthio)acryloyl-CoA <=> Methanethiol + Acetaldehyde. Reaction R10936.

[Further reactions]
- Acetyl-CoA <=> Malonyl-CoA. ATP + Acetyl-CoA + HCO3- <=> ADP + Orthophosphate + Malonyl-CoA (R00742, EC 6.4.1.2). Catalysed by acetyl-CoA carboxylase, biotin carboxylase subunit: accC (MJO52_02260); acetyl-CoA carboxylase carboxyl transferase subunit alpha: MJO52_06195; acetyl-CoA carboxylase carboxyl transferase subunit beta: accD (MJO52_06660); acetyl-CoA carboxylase biotin carboxyl carrier protein: accB (MJO52_02265).
- 3-Hydroxypropionyl-CoA <=> Propenoyl-CoA. 3-Hydroxypropionyl-CoA <=> Propenoyl-CoA + H2O (R03045, EC 4.2.1.17). Catalysed by 3-hydroxyacyl-CoA dehydrogenase / enoyl-CoA hydratase / 3-hydroxybutyryl-CoA epimerase: MJO52_19410; 3-hydroxyacyl-CoA dehydrogenase / enoyl-CoA hydratase / 3-hydroxybutyryl-CoA epimerase / enoyl-CoA isomerase: fadB (MJO52_07800).
- Crotonoyl-CoA <=> (S)-3-Hydroxybutanoyl-CoA. (S)-3-Hydroxybutanoyl-CoA <=> Crotonoyl-CoA + H2O (R03026, EC 4.2.1.17). Catalysed by 3-hydroxyacyl-CoA dehydrogenase / enoyl-CoA hydratase / 3-hydroxybutyryl-CoA epimerase: MJO52_19410; 3-hydroxyacyl-CoA dehydrogenase / enoyl-CoA hydratase / 3-hydroxybutyryl-CoA epimerase / enoyl-CoA isomerase: fadB.
- (S)-3-Hydroxybutanoyl-CoA <=> Acetoacetyl-CoA. (S)-3-Hydroxybutanoyl-CoA + NAD+ <=> Acetoacetyl-CoA + NADH + H+ (R01975, EC 1.1.1.35). Catalysed by 3-hydroxyacyl-CoA dehydrogenase / enoyl-CoA hydratase / 3-hydroxybutyryl-CoA epimerase: MJO52_19410; 3-hydroxyacyl-CoA dehydrogenase / enoyl-CoA hydratase / 3-hydroxybutyryl-CoA epimerase / enoyl-CoA isomerase: fadB; 3-hydroxyacyl-CoA dehydrogenase: MJO52_08255.
- Acetoacetyl-CoA <=> Acetyl-CoA. 2 Acetyl-CoA <=> CoA + Acetoacetyl-CoA (R00238, EC 2.3.1.16, 2.3.1.9). Catalysed by acetyl-CoA C-acetyltransferase: MJO52_11135, MJO52_15995, MJO52_19405; acetyl-CoA acyltransferase: fadA (MJO52_07805).
- 2-Hydroxymuconate <=> gamma-Oxalocrotonate (R03966, EC 5.3.2.6). Catalysed by 4-oxalocrotonate tautomerase: MJO52_08745.
- 2-Hydroxy-5-methyl-cis,cis-muconate <=> 2-Oxo-5-methyl-cis-muconate (R05389, EC 5.3.2.6). Catalysed by 4-oxalocrotonate tautomerase: MJO52_08745.
- Oxaloacetate + Acetyl-CoA <=> Citrate. Citrate + CoA <=> Acetyl-CoA + H2O + Oxaloacetate (R00351, EC 2.3.3.1, 2.3.3.5). Catalysed by citrate synthase: gltA (MJO52_15780); 2-methylcitrate synthase: prpC.
- Isocitrate <=> Oxalosuccinate. Isocitrate + NADP+ <=> Oxalosuccinate + NADPH + H+ (R01899, EC 1.1.1.42). Catalysed by isocitrate dehydrogenase: icd.
- Oxalosuccinate <=> 2-Oxoglutarate. Oxalosuccinate <=> 2-Oxoglutarate + CO2 (R00268, EC 1.1.1.42). Catalysed by isocitrate dehydrogenase: icd.
- 2-Oxoglutarate <=> L-Glutamate. L-Glutamate + NADP+ + H2O <=> 2-Oxoglutarate + Ammonia + NADPH + H+ (R00248, EC 1.4.1.13). Catalysed by glutamate synthase (NADPH) large chain: gltB (MJO52_01245); glutamate synthase (NADPH) small chain: MJO52_01250.
- 5-Oxopentanoate <=> Glutarate. 5-Oxopentanoate + NAD+ + H2O <=> Glutarate + NADH + H+ (R02401, EC 1.2.1.20). Catalysed by succinate-semialdehyde dehydrogenase / glutarate-semialdehyde dehydrogenase: MJO52_04865, MJO52_10620, MJO52_19550.
- Glutarate <=> Glutaryl-CoA. Glutarate + Succinyl-CoA <=> Glutaryl-CoA + Succinate (R13035, EC 2.8.3.-). Catalysed by glutaryl-CoA transferase: MJO52_09785.
- Glutaryl-CoA <=> Crotonoyl-CoA. Glutaryl-CoA + Electron-transferring flavoprotein <=> Crotonoyl-CoA + Reduced electron-transferring flavoprotein + CO2 (R02488, EC 1.3.8.6). Catalysed by glutaryl-CoA dehydrogenase: MJO52_09740.
- L-Lysine <=> D-Lysine (R00460, EC 5.1.1.10). Catalysed by amino-acid racemase: MJO52_04920.
- 5-Carboxy-2-pentenoyl-CoA <=> (3S)-3-Hydroxyadipyl-CoA. 5-Carboxy-2-pentenoyl-CoA + H2O <=> (3S)-3-Hydroxyadipyl-CoA (R06942, EC 4.2.1.17). Catalysed by 3-hydroxyacyl-CoA dehydrogenase / enoyl-CoA hydratase / 3-hydroxybutyryl-CoA epimerase: MJO52_19410; 3-hydroxyacyl-CoA dehydrogenase / enoyl-CoA hydratase / 3-hydroxybutyryl-CoA epimerase / enoyl-CoA isomerase: fadB.
- (3S)-3-Hydroxyadipyl-CoA <=> 3-Oxoadipyl-CoA. (3S)-3-Hydroxyadipyl-CoA + NAD+ <=> 3-Oxoadipyl-CoA + NADH + H+ (R06941, EC 1.1.1.35). Catalysed by 3-hydroxyacyl-CoA dehydrogenase / enoyl-CoA hydratase / 3-hydroxybutyryl-CoA epimerase: MJO52_19410; 3-hydroxyacyl-CoA dehydrogenase / enoyl-CoA hydratase / 3-hydroxybutyryl-CoA epimerase / enoyl-CoA isomerase: fadB.
- 3-Oxoadipyl-CoA <=> Succinyl-CoA. Succinyl-CoA + Acetyl-CoA <=> CoA + 3-Oxoadipyl-CoA (R00829, EC 2.3.1.16). Catalysed by acetyl-CoA acyltransferase: fadA.
- Acetate <=> Acetyl-CoA. ATP + Acetate + CoA <=> AMP + Diphosphate + Acetyl-CoA (R00235, EC 6.2.1.1). Catalysed by acetyl-CoA synthetase: acs (MJO52_01635).
- 10-Formyltetrahydrofolate <=> 5,10-Methenyltetrahydrofolate. 5,10-Methenyltetrahydrofolate + H2O <=> 10-Formyltetrahydrofolate + H+ (R01655, EC 3.5.4.9). Catalysed by methylenetetrahydrofolate dehydrogenase (NADP+) / methenyltetrahydrofolate cyclohydrolase: folD (MJO52_13015).
- 5,10-Methenyltetrahydrofolate <=> 5,10-Methylenetetrahydrofolate. 5,10-Methylenetetrahydrofolate + NADP+ <=> 5,10-Methenyltetrahydrofolate + NADPH (R01220, EC 1.5.1.5). Catalysed by methylenetetrahydrofolate dehydrogenase (NADP+) / methenyltetrahydrofolate cyclohydrolase: folD.
- 5,10-Methylenetetrahydrofolate <=> 5-Methyltetrahydrofolate. 5-Methyltetrahydrofolate + NAD+ <=> 5,10-Methylenetetrahydrofolate + NADH + H+ (R07168, EC 1.5.1.54). Catalysed by methylenetetrahydrofolate reductase (NADH): metF (MJO52_20520).
- (2R)-3-Sulfolactate <=> 3-Sulfopyruvate. (2R)-3-Sulfolactate + NAD+ <=> 3-Sulfopyruvate + NADH + H+ (R07136, EC 1.1.1.37). Catalysed by malate dehydrogenase: MJO52_11620.
- 5-Carboxymethyl-2-hydroxymuconate <=> 5-Carboxy-2-oxohept-3-enedioate (R04379, EC 5.3.3.10). Catalysed by 5-carboxymethyl-2-hydroxymuconate isomerase: MJO52_15500.
- 3-Oxopropanoate <=> Acetyl-CoA. 3-Oxopropanoate + CoA + NAD+ <=> Acetyl-CoA + CO2 + NADH + H+ (R00705, EC 1.2.1.18, 1.2.1.27). Catalysed by malonate-semialdehyde dehydrogenase (acetylating) / methylmalonate-semialdehyde dehydrogenase: MJO52_07160, MJO52_18955.
- 3-Oxopropanoate <=> Acetyl-CoA. 3-Oxopropanoate + CoA + NADP+ <=> Acetyl-CoA + CO2 + NADPH + H+ (R00706, EC 1.2.1.18). Catalysed by malonate-semialdehyde dehydrogenase (acetylating) / methylmalonate-semialdehyde dehydrogenase: MJO52_07160, MJO52_18955.
- D-Fructose 6-phosphate <=> D-Fructose 1,6-bisphosphate. ATP + D-Fructose 6-phosphate <=> ADP + D-Fructose 1,6-bisphosphate (R00756, EC 2.7.1.11). Catalysed by ATP-dependent phosphofructokinase / diphosphate-dependent phosphofructokinase: MJO52_16870.
- Oxaloacetate <=> Phosphoenolpyruvate. ATP + Oxaloacetate <=> ADP + Phosphoenolpyruvate + CO2 (R00341, EC 4.1.1.49). Catalysed by phosphoenolpyruvate carboxykinase (ATP): MJO52_19980.
- (S)-Malate <=> Pyruvate + CO2. (S)-Malate + NADP+ <=> Pyruvate + CO2 + NADPH + H+ (R00216, EC 1.1.1.40). Catalysed by malate dehydrogenase (oxaloacetate-decarboxylating)(NADP+): MJO52_20670, MJO52_20785.
- Acetaldehyde <=> Acetate. Acetaldehyde + NAD+ + H2O <=> Acetate + NADH + H+ (R00710, EC 1.2.1.3). Catalysed by aldehyde dehydrogenase (NAD+): MJO52_05565, MJO52_06915, MJO52_17625.
- Glycolate <=> Glyoxylate. Glycolate + NAD+ <=> Glyoxylate + NADH + H+ (R00717, EC 1.1.1.29). Catalysed by glycerate dehydrogenase: MJO52_03590.
- Fumarate + Acetoacetate <=> 4-Fumarylacetoacetate. Acetoacetate + Fumarate <=> 4-Fumarylacetoacetate + H2O (R01364, EC 3.7.1.2). Catalysed by fumarylacetoacetate (FAA) hydrolase: MJO52_00610.
- (S)-Malate <=> Glyoxylate. (S)-Malate + CoA <=> Acetyl-CoA + H2O + Glyoxylate (R00472, EC 2.3.3.9). Catalysed by malate synthase: MJO52_11480.
- Pyruvate <=> Phosphoenolpyruvate. ATP + Pyruvate <=> ADP + Phosphoenolpyruvate (R00200, EC 2.7.1.40). Catalysed by pyruvate kinase: pyk (MJO52_16435), pyk (MJO52_20245).
- Phosphonoacetaldehyde <=> Acetaldehyde. Phosphonoacetaldehyde + H2O <=> Acetaldehyde + Orthophosphate (R00747, EC 3.11.1.1). Catalysed by phosphonoacetaldehyde hydrolase: MJO52_16620.
- Pyruvate <=> Acetyl-CoA. Pyruvate + CoA + NAD+ <=> Acetyl-CoA + CO2 + NADH + H+ (R00209, EC 1.2.1.104). Catalysed by pyruvate dehydrogenase E1 component: aceE (MJO52_03880); dihydrolipoyl dehydrogenase: lpdA (MJO52_15745); pyruvate dehydrogenase E2 component (dihydrolipoyllysine-residue acetyltransferase): aceF (MJO52_03885).
